Pathway: Histidine metabolism - Exiguobacterium sp. MH3
KEGG pathway exm00340
Organism: Exiguobacterium sp. MH3 (Prokaryotes > Bacteria > Bacilli > Exiguobacterium)
Projected from a reference pathway through KEGG orthologs, so not all of it need apply to this organism.
Class: Metabolism > Amino acid metabolism

Histidine biosynthesis, PRPP => histidine (module M00026, complete in this genome):
1. 5-Phospho-alpha-D-ribose 1-diphosphate <=> 1-(5-Phospho-D-ribosyl)-ATP. 1-(5-Phospho-D-ribosyl)-ATP + Diphosphate <=> ATP + 5-Phospho-alpha-D-ribose 1-diphosphate (R01071, EC 2.4.2.17). Catalysed by ATP phosphoribosyltransferase: U719_13030; ATP phosphoribosyltransferase regulatory subunit: U719_13035.
2. 1-(5-Phospho-D-ribosyl)-ATP => Phosphoribosyl-AMP. 1-(5-Phospho-D-ribosyl)-ATP + H2O <=> Phosphoribosyl-AMP + Diphosphate (R04035, EC 3.6.1.31). Catalysed by phosphoribosyl-ATP pyrophosphohydrolase: U719_12990; phosphoribosyl-AMP cyclohydrolase / phosphoribosyl-ATP pyrophosphohydrolase: U719_12995.
3. Phosphoribosyl-AMP => 5-(5-Phospho-D-ribosylaminoformimino)-1-(5-phosphoribosyl)-imidazole-4-carboxamide. Phosphoribosyl-AMP + H2O <=> 5-(5-Phospho-D-ribosylaminoformimino)-1-(5-phosphoribosyl)-imidazole-4-carboxamide (R04037, EC 3.5.4.19). Catalysed by phosphoribosyl-AMP cyclohydrolase / phosphoribosyl-ATP pyrophosphohydrolase: U719_12995.
4. 5-(5-Phospho-D-ribosylaminoformimino)-1-(5-phosphoribosyl)-imidazole-4-carboxamide <=> N-(5'-Phospho-D-1'-ribulosylformimino)-5-amino-1-(5''-phospho-D-ribosyl)-4-imidazolecarboxamide (R04640, EC 5.3.1.16). Catalysed by phosphoribosylformimino-5-aminoimidazole carboxamide ribotide isomerase: U719_13005.
5. N-(5'-Phospho-D-1'-ribulosylformimino)-5-amino-1-(5''-phospho-D-ribosyl)-4-imidazolecarboxamide => D-erythro-1-(Imidazol-4-yl)glycerol 3-phosphate. N-(5'-Phospho-D-1'-ribulosylformimino)-5-amino-1-(5''-phospho-D-ribosyl)-4-imidazolecarboxamide + L-Glutamine <=> D-erythro-1-(Imidazol-4-yl)glycerol 3-phosphate + 1-(5'-Phosphoribosyl)-5-amino-4-imidazolecarboxamide + L-Glutamate (R04558, EC 4.3.2.10). Catalysed by imidazole glycerol-phosphate synthase subunit HisF: U719_13000; imidazole glycerol-phosphate synthase subunit HisH: hisH (U719_13010).
6. D-erythro-1-(Imidazol-4-yl)glycerol 3-phosphate => 3-(Imidazol-4-yl)-2-oxopropyl phosphate. D-erythro-1-(Imidazol-4-yl)glycerol 3-phosphate <=> 3-(Imidazol-4-yl)-2-oxopropyl phosphate + H2O (R03457, EC 4.2.1.19). Catalysed by imidazoleglycerol-phosphate dehydratase: hisB (U719_13015).
7. 3-(Imidazol-4-yl)-2-oxopropyl phosphate <=> L-Histidinol phosphate. L-Histidinol phosphate + 2-Oxoglutarate <=> 3-(Imidazol-4-yl)-2-oxopropyl phosphate + L-Glutamate (R03243, EC 2.6.1.9). Catalysed by histidinol-phosphate aminotransferase: U719_13020.
8. L-Histidinol phosphate => L-Histidinol. L-Histidinol phosphate + H2O <=> L-Histidinol + Orthophosphate (R03013, EC 3.1.3.15). Catalysed by histidinol-phosphatase (PHP family): U719_13040.
9. L-Histidinol => L-Histidinal. L-Histidinol + NAD+ <=> L-Histidinal + NADH + H+ (R03012, EC 1.1.1.23). Catalysed by histidinol dehydrogenase: U719_13025.
10. L-Histidinal => L-Histidine. L-Histidinal + H2O + NAD+ <=> L-Histidine + NADH + H+ (R01163, EC 1.1.1.23). Catalysed by histidinol dehydrogenase: U719_13025.

Further reactions:
* L-Histidine => Hercynine. L-Histidine + 3 S-Adenosyl-L-methionine + H+ <=> Hercynine + 3 S-Adenosyl-L-homocysteine (R01169, EC 2.1.1.44). Catalysed by L-histidine Nalpha-methyltransferase: U719_09600.
* Imidazole-4-acetaldehyde => Imidazole-4-acetate. Imidazole-4-acetaldehyde + NAD+ + H2O <=> Imidazole-4-acetate + NADH + H+ (R04065, EC 1.2.1.3). Catalysed by aldehyde dehydrogenase (NAD+): U719_07560, U719_03090, U719_02030.
* N-Methylhistamine => Methylimidazole acetaldehyde. N-Methylhistamine + H2O + Oxygen <=> Methylimidazole acetaldehyde + Ammonia + Hydrogen peroxide (R04674, EC 1.4.3.4). Catalysed by monoamine oxidase: U719_08310.

Modules complete in this genome:
* Histidine biosynthesis, PRPP => histidine (M00026)
